One subsystem of Path2Models BMID000000141942, a genome-scale metabolic model of Xanthomonas campestris pv. campestris (strain 8004): 8 reactions and 13 genes.
The model assigns no subsystems; reactions are grouped by the KEGG pathway of their KEGG reaction, so a group may be only a fragment of its pathway. Arrows are two-way because the pipeline did not curate directions.

1. 4-Maleylacetoacetate cis-trans-isomerase, EC 5.2.1.2
   4-maleylacetoacetate <-> 4-fumarylacetoacetate(2-)  (intracellular)
   Genes: XC_3641 or MetaCyc_GCQG_3666_MONOMER

2. 4-fumarylacetoacetate fumarylhydrolase, EC 3.7.1.2
   H2O + 4-fumarylacetoacetate(2-) <-> H(+) + acetoacetate + fumarate(2-)  (intracellular)
   Genes: XC_3642 or MetaCyc_GCQG_1008_MONOMER or MetaCyc_GCQG_3667_MONOMER

3. Homogentisate:oxygen 1,2-oxidoreductase (decyclizing), EC 1.13.11.5
   H(+) + 4-maleylacetoacetate <-> homogentisate + dioxygen  (intracellular)
   Genes: XC_0452 or MetaCyc_GCQG_449_MONOMER

4. 2-phenylacetamide amidohydrolase, EC 3.5.1.4
   H(+) + H2O + 2-phenylacetamide <-> H(+) + NH4(+) + phenylacetate  (intracellular)
   Genes: XC_3311

5. R05551, EC 3.5.1.4, 3.5.1.49
   H2O + acrylamide <-> acrylate + NH4(+)  (intracellular)
   Genes: XC_3311 or MetaCyc_GCQG_1276_MONOMER or MetaCyc_GCQG_299_MONOMER or MetaCyc_GCQG_3334_MONOMER

6. R05509, EC 2.8.3.12
   acetate + acryloyl-CoA(4-) <-> acrylate + acetyl-CoA(4-)  (intracellular)
   Genes: XC_0376 or XC_0377

7. Acrylonitrile aminohydrolase, EC 3.5.5.1, 3.5.5.5, 3.5.5.7
   H(+) + 2 H2O + acrylonitrile <-> H(+) + acrylate + NH4(+)  (intracellular)

8. acrylamide hydro-lyase, EC 4.2.1.66, 4.2.1.84
   H2O + acrylonitrile <-> acrylamide  (intracellular)

Subsystem: Styrene degradation